Glycerolipid metabolism in Comamonas testosteroni (strain CNB-2)
Subsystem of Path2Models BMID000000141217, a genome-scale metabolic model of Comamonas testosteroni (strain CNB-2). It holds 7 reactions and 11 genes.
The model assigns no subsystems; reactions are grouped by the KEGG pathway of their KEGG reaction, so a group may be only a fragment of its pathway. Arrows are two-way because the pipeline did not curate directions.

reaction | equation | compartment | EC | gene rule | PMID
D-Glyceraldehyde:NAD+ oxidoreductase | H2O + D-glyceraldehyde + NAD(+) <=> 2 H(+) + NADH(2-) + D-glycerate | intracellular | 1.2.1.3 | CtCNB1_0198 or CtCNB1_0246 or CtCNB1_1925 or CtCNB1_2792 or CtCNB1_3907 | -
acyl-CoA:1-acyl-sn-glycerol-3-phosphate 2-O-acyltransferase | a 1,2-diacylglycerol-3-phosphate + CoA <=> 1-acyl-sn-glycerol 3-phosphate + acyl-CoA | intracellular | 2.3.1.51 | CtCNB1_3978 or CtCNB1_4238 | -
acyl-CoA:sn-glycerol-3-phosphate 1-O-acyltransferase | CoA + 1-acyl-sn-glycerol 3-phosphate <=> acyl-CoA + sn-glycerol 3-phosphate(2-) | intracellular | 2.3.1.15 | CtCNB1_0969 or CtCNB1_1752 | -
ATP:glycerol 3-phosphotransferase | H(+) + sn-glycerol 3-phosphate(2-) + ADP <=> ATP + alditol | intracellular | 2.7.1.30 | CtCNB1_4447 | -
sn-glycerol-3-phosphate phosphohydrolase | H2O + sn-glycerol 3-phosphate(2-) <=> alditol + phosphate | intracellular | 3.1.3.21 | CtCNB1_4447 | -
ATP:1,2-diacylglycerol 3-phosphotransferase | H(+) + a 1,2-diacylglycerol-3-phosphate + ADP <=> ATP + 1,2-diacyl-sn-glycerol | intracellular | 2.7.1.107 | CtCNB1_1652 | -
1,2-diacyl-sn-glycerol 3-phosphate phosphohydrolase | 1,2-diacyl-sn-glycerol + phosphate <=> a 1,2-diacylglycerol-3-phosphate + H2O | intracellular | 3.1.3.4, 3.1.3.81 | CtCNB1_1652 | -

Genes: CtCNB1_3978, CtCNB1_4238, CtCNB1_0969, CtCNB1_1752, CtCNB1_4447, CtCNB1_0198, CtCNB1_0246, CtCNB1_1925, CtCNB1_2792, CtCNB1_3907, CtCNB1_1652